Nicotinate and nicotinamide metabolism in Solibacillus silvestris
Subsystem of KBase model GCF_001586195.1, a genome-scale metabolic model of Solibacillus silvestris. It holds 13 reactions and 9 genes.
The model file names no subsystems; reactions are grouped by the subsystem or pathway that their identifiers have in BiGG, VMH, KEGG or MetaCyc, so a group may be only a fragment of its pathway.

1. Nicotinamide ribonucleotide phosphohydrolase, EC 3.1.3.5
   H2O + Nicotinamide ribonucleotide => Phosphate + N-Ribosylnicotinamide  (cytosol)
   Genes: SOLI23_RS07565 and SOLI23_RS01925

2. N-Ribosylnicotinamide:orthophosphate ribosyltransferase, EC 2.4.2.1
   Phosphate + N-Ribosylnicotinamide <=> H+ + Nicotinamide + Ribose 1-phosphate  (cytosol)
   Genes: SOLI23_RS08250

3. Nicotinamide amidohydrolase, EC 3.5.1.19, 3.5.1.4
   H2O + Nicotinamide => NH3 + Niacin  (cytosol)
   Genes: SOLI23_RS08515

4. Nicotinate D-ribonucleoside:orthophosphate ribosyltransferase, EC 2.4.2.1
   Phosphate + Nicotinate D-ribonucleoside <=> H+ + Niacin + Ribose 1-phosphate  (cytosol)
   Genes: SOLI23_RS08250

5. Nicotinate D-ribonucleotide:diphosphate phosphoribosyltransferase, EC 2.4.2.11
   PPi + Nicotinate ribonucleotide <=> PRPP + Niacin  (cytosol)
   Genes: SOLI23_RS16485

6. Nicotinate-nucleotide:pyrophosphate phosphoribosyltransferase (carboxylating), EC 2.4.2.19
   H+ + PRPP + Quinolinate => CO2 + PPi + Nicotinate ribonucleotide  (cytosol)

7. Nicotinate D-ribonucleotide phosphohydrolase, EC 3.1.3.5
   H2O + Nicotinate ribonucleotide => Phosphate + Nicotinate D-ribonucleoside  (cytosol)
   Genes: SOLI23_RS07565 and SOLI23_RS01925

8. ATP:nicotinamide-nucleotide adenylyltransferase, EC 2.7.7.1, 2.7.7.18
   ATP + Nicotinate ribonucleotide <=> PPi + Deamido-NAD  (cytosol)
   Genes: SOLI23_RS11140

9. deamido-NAD+:ammonia ligase (AMP-forming), EC 6.3.1.5, 6.3.5.1
   ATP + NH3 + Deamido-NAD => NAD + PPi + AMP + 2 H+  (cytosol)
   Genes: SOLI23_RS16480

10. L-aspartate:NAD+ oxidoreductase (deaminating), EC 1.4.1.21
   NAD + L-Aspartate => NADH + 2 H+ + Iminoaspartate  (cytosol)
   Genes: SOLI23_RS15925

11. glycerone phosphate:iminosuccinate alkyltransferase (cyclizing), EC 2.5.1.72
   Glycerone-phosphate + Iminoaspartate => 2 H2O + Phosphate + Quinolinate  (cytosol)

12. L-aspartate:NADP+ oxidoreductase (deaminating), EC 1.4.1.21
   NADP + L-Aspartate => NADPH + 2 H+ + Iminoaspartate  (cytosol)
   Genes: SOLI23_RS15925

13. ATP:NAD+ 2'-phosphotransferase, EC 2.7.1.23
   ATP + NAD <=> NADP + ADP + H+  (cytosol)
   Genes: SOLI23_RS02410

Genes: SOLI23_RS07565, SOLI23_RS01925, SOLI23_RS15925, SOLI23_RS08515, SOLI23_RS11140, SOLI23_RS08250, SOLI23_RS16485, SOLI23_RS02410, SOLI23_RS16480